Coenzyme A Biosynthesis in Anaeromyxobacter dehalogenans
Subsystem of Anaeromyxobacter_dehalogenans_2CP-C_SEED_model (yw595/SEED), a genome-scale metabolic model of Anaeromyxobacter dehalogenans. It holds 10 reactions and 10 genes.

- H2O + 3-Methyl-2-oxobutanoate + 5-10-Methylenetetrahydrofolate ⇌ Tetrahydrofolate + 2-Dehydropantoate in the cytosol. 5,10-Methylenetetrahydrofolate:3-methyl-2-oxobutanoate (EC 2.1.2.11), encoded by peg.3670.
- NADP + Pantoate ⇌ NADPH + H+ + 2-Dehydropantoate in the cytosol. (R)-Pantoate:NADP+ 2-oxidoreductase (EC 1.1.1.169), encoded by (peg.1969) or (peg.2151) or (peg.2262).
- L-Aspartate + H+ → CO2 + beta-Alanine in the cytosol. L-Aspartate 1-carboxy-lyase (EC 4.1.1.15), encoded by peg.4037.
- ATP + beta-Alanine + Pantoate → PPi + AMP + PAN in the cytosol. (R)-Pantoate:beta-alanine ligase (AMP-forming) (EC 6.3.2.1), encoded by peg.3669.
- ATP + PAN ⇌ ADP + 4-phosphopantothenate in the cytosol. ATP:pantothenate 4'-phosphotransferase (EC 2.7.1.33), encoded by peg.2379.
- CTP + L-Cysteine + 4-phosphopantothenate → PPi + CMP + (R)-4'-Phosphopantothenoyl-L-cysteine in the cytosol. phosphopantothenate-cysteine ligase (EC 6.3.2.5), encoded by peg.2364.
- H+ + (R)-4'-Phosphopantothenoyl-L-cysteine → CO2 + Phosphopantetheine in the cytosol. N-[(R)-4'-Phosphopantothenoyl]-L-cysteine carboxy-lyase (EC 4.1.1.36), encoded by peg.2364.
- ATP + Phosphopantetheine ⇌ PPi + Dephospho-CoA in the cytosol. ATP:pantetheine-4'-phosphate adenylyltransferase (EC 2.7.7.3), encoded by peg.1727.
- ATP + Dephospho-CoA → ADP + CoA in the cytosol. ATP:dephospho-CoA 3'-phosphotransferase (EC 2.7.1.24), encoded by peg.2676.
- ATP + L-Cysteine + 4-phosphopantothenate → PPi + AMP + (R)-4'-Phosphopantothenoyl-L-cysteine in the cytosol. (R)-4'-Phosphopantothenate:L-cysteine ligase (EC 6.3.2.5), encoded by peg.2364.

Genes: peg.3670, peg.2676, peg.2364, peg.3669, peg.2379, peg.1727, peg.1969, peg.2151, peg.2262, peg.4037